# Polyketide sugar unit biosynthesis - Clostridium botulinum A Hall
KEGG pathway cbh00523
Organism: Clostridium botulinum A Hall (Prokaryotes > Bacteria > Clostridia > Clostridium)
Derived from the reference map by orthology, which does not show that the pathway is active here.
Class: Metabolism > Metabolism of terpenoids and polyketides

## dTDP-L-Rha biosynthesis, Glc-1P => dTDP-L-Rha (module M00793, partly present)
1) D-Glucose 1-phosphate => dTDP-glucose. dTTP + D-Glucose 1-phosphate <=> Diphosphate + dTDP-glucose (R02328, EC 2.7.7.24). Catalysed by glucose-1-phosphate thymidylyltransferase: CLC_1999.
2) dTDP-glucose => dTDP-4-oxo-6-deoxy-D-glucose. dTDP-glucose <=> dTDP-4-oxo-6-deoxy-D-glucose + H2O (R06513, EC 4.2.1.46). Catalysed by dTDP-glucose 4,6-dehydratase: rfbB (CLC_2000).
3) dTDP-4-oxo-6-deoxy-D-glucose <=> dTDP-4-dehydro-beta-L-rhamnose (R06514, EC 5.1.3.13). Catalysed by dTDP-4-dehydrorhamnose 3,5-epimerase: rfbC (CLC_2589).
4) dTDP-4-dehydro-beta-L-rhamnose => dTDP-L-rhamnose. Reaction R02777. No gene is listed for this step.

## Compounds on the reference map, across all species
D-Glucose 1-phosphate; dTDP-4-dehydro-beta-L-rhamnose; dTDP-glucose; dTDP-6-deoxy-beta-L-talose; dTDP-L-rhamnose; dTDP-4-amino-4,6-dideoxy-D-glucose; dTDP-D-glucuronate; dTDP-3,4-dioxo-2,6-dideoxy-D-glucose; dTDP-D-fucose; dTDP-4-dimethylamino-4,6-dideoxy-5-C-methyl-D-allose; dTDP-4-oxo-5-C-methyl-L-rhamnose; dTDP-4-amino-4,6-dideoxy-5-C-methyl-D-allose; dTDP-4-oxo-6-deoxy-D-glucose; dTDP-3-oxo-6-deoxy-D-glucose; dTDP-3-oxo-4,6-dideoxy-D-glucose; dTDP-3-amino-3,4,6-trideoxy-D-glucose; dTDP-D-desosamine; dTDP-6-deoxy-D-allose; dTDP-3-methyl-4-oxo-2,6-dideoxy-L-allose; dTDP-L-mycarose; Maltol; dTDP-L-megosamine; dTDP-L-olivose; dTDP-L-oleandrose; dTDP-4-oxo-2,6-dideoxy-D-glucose; dTDP-3-amino-3,6-dideoxy-D-glucose; dTDP-4-oxo-6-deoxy-D-allose; dTDP-4-oxo-2,6-dideoxy-L-mannose; dTDP-4-oxo-2,6-dideoxy-D-allose; dTDP-D-mycaminose; dTDP-3-amino-2,3,6-trideoxy-4-keto-D-glucose; dTDP-5-dimethyl-L-lyxose; dTDP-3-oxo-2,6-dideoxy-D-glucose; dTDP-2,6-dideoxy-D-kanosamine; dTDP-D-angolosamine; dTDP-4-oxo-2,3,6-trideoxy-D-glucose; dTDP-4-amino-2,3,4,6-tetradeoxy-D-glucose; dTDP-D-forosamine; dTDP-3-methyl-4-oxo-2,6-dideoxy-D-glucose; dTDP-3-amino-3,6-dideoxy-alpha-D-galactopyranose; dTDP-3-dimethylamino-3,6-dideoxy-alpha-D-galactopyranose; dTDP-3-dehydro-6-deoxy-alpha-D-galactopyranose; dTDP-3-acetamido-3,6-dideoxy-alpha-D-galactopyranose; dTDP-alpha-D-fucofuranose; dTDP-3-O-methyl-4-oxo-2,6-dideoxy-L-mannose; dTDP-3-N,N-dimethylamino-2,3,6-trideoxy-4-keto-D-glucose; dTDP-3-N,N-dimethylamino-4-oxo-2,3,6-trideoxy-L-allose; dTDP-4-hydroxyamino-4,6-dideoxy-alpha-D-glucose; dTDP-4-deoxy-4-thio-alpha-D-digitoxose; dTDP-3-O-methyl-beta-L-rhamnose; dTDP-4-oxo-alpha-D-xylose; dTDP-4-oxo-2-deoxy-alpha-D-pentos-2-ene; dTDP-4-oxo-2-deoxy-beta-L-xylose; dTDP-4-amino-2,4-dideoxy-beta-L-xylose; dTDP-4-methylamino-2,4-dideoxy-beta-L-xylose; dTDP-4-ethylamino-3-O-methyl-2,4-dideoxy-L-threo-pentopyranose; dTDP-3-methyl-4-oxo-alpha-D-ribopyranose; dTDP-madurosamine

## Related pathways
- Novobiocin biosynthesis; Amino sugar and nucleotide sugar metabolism; Streptomycin biosynthesis
